iGD1575_refined_model (diCenzo-GC/Tn-Core): Pentose phosphate pathway
Organism: an organism or community that the file does not name
20 reactions and 24 genes.
The model file names no subsystems; reactions are grouped by the subsystem or pathway that their identifiers have in BiGG, VMH, KEGG or MetaCyc, so a group may be only a fragment of its pathway.

- deoxyribose-1-phosphate <=> deoxyribose-5-phosphate in the cytosol. 2-Deoxy-D-ribose 1-phosphate 1,5-phosphomutase (EC 5.4.2.7), encoded by smc04119. PROTEIN_ASSOCIATION:deoB;KEGG_RID:R02749;PROTEIN_CLASS:5.4.2.7
- ADP + deoxyribose-5-phosphate <=> ATP + Thyminose in the cytosol. Deoxyribokinase (EC 2.7.1.15), encoded by smc04124. PROTEIN_ASSOCIATION:cdd;KEGG_RID:R02750;PROTEIN_CLASS:2.7.1.15
- deoxyribose-5-phosphate <=> Acetaldehyde + Glyceraldehyde3-phosphate in the cytosol. 2-Deoxy-D-ribose-5-phosphate acetaldehyde-lyase (EC 4.1.2.4), encoded by smc02333 or smb21300. PROTEIN_ASSOCIATION:(smc02333 or deoC);KEGG_RID:R01066;PROTEIN_CLASS:4.1.2.4
- Glyceraldehyde3-phosphate + Sedoheptulose7-phosphate <=> D-Xylulose5-phosphate + ribose-5-phosphate in the cytosol. Sedoheptulose-7-phosphate:D-glyceraldehyde-3-phosphate (EC 2.2.1.1), encoded by smc03978. PROTEIN_ASSOCIATION:((tkt2 or cbbT or tkt1) or smc00269 or smc00270);KEGG_RID:R01641;PROTEIN_CLASS:2.2.1.1
- ATP + D-Ribose <=> ADP + ribose-5-phosphate in the cytosol. ATP:D-ribose 5-phosphotransferase (EC 2.7.1.15), encoded by smc01103. PROTEIN_ASSOCIATION:rbsK;KEGG_RID:R01051;PROTEIN_CLASS:2.7.1.15
- ATP + ribose-5-phosphate <=> AMP + PRPP in the cytosol. ATP:D-ribose-5-phosphate pyrophosphotransferase (EC 2.7.6.1), encoded by smc02686. PROTEIN_ASSOCIATION:prsA;KEGG_RID:R01049;PROTEIN_CLASS:2.7.6.1
- ribose-5-phosphate <=> D-Ribulose5-phosphate in the cytosol. D-Ribose-5-phosphate ketol-isomerase (EC 5.3.1.6), encoded by smc00152. PROTEIN_ASSOCIATION:((rpiB or smb20371) or rpiA);KEGG_RID:R01056;PROTEIN_CLASS:5.3.1.6
- D-Ribulose5-phosphate <=> D-Xylulose5-phosphate in the cytosol. D-Ribulose-5-phosphate 3-epimerase (EC 5.1.3.1), encoded by smc00511. PROTEIN_ASSOCIATION:(rpe or ppe);KEGG_RID:R01529;PROTEIN_CLASS:5.1.3.1
- H+ + D-Xylulose5-phosphate + Phosphate => Acetylphosphate + H2O + Glyceraldehyde3-phosphate in the cytosol. D-Xylulose 5-phosphate D-glyceraldehyde-3-phosphate-lyase (EC 4.1.2.22, 4.1.2.9), encoded by sma1084 or smc04146. PROTEIN_ASSOCIATION:(sma1084 or smc04146);KEGG_RID:R01621;PROTEIN_CLASS:4.1.2.9
- Glyceraldehyde3-phosphate + Sedoheptulose7-phosphate <=> D-fructose-6-phosphate + D-Erythrose4-phosphate in the cytosol. Sedoheptulose-7-phosphate:D-glyceraldehyde-3-phosphate (EC 2.2.1.2), encoded by smc02495. PROTEIN_ASSOCIATION:smc02495;KEGG_RID:R08575;PROTEIN_CLASS:2.2.1.2
- 2-Keto-3-deoxy-6-phosphogluconate <=> Glyceraldehyde3-phosphate + Pyruvate in the cytosol. 2-dehydro-3-deoxy-D-gluconate-6-phosphate (EC 4.1.2.-, 4.1.2.14), encoded by smc03153. PROTEIN_ASSOCIATION:(eda1 or eda2);KEGG_RID:R05605;PROTEIN_CLASS:4.1.2.14
- Ribose 1-phosphate <=> ribose-5-phosphate in the cytosol. D-Ribose 1,5-phosphomutase (EC 5.4.2.2, 5.4.2.7), encoded by smc04119. PROTEIN_ASSOCIATION:deoB;KEGG_RID:R01057;PROTEIN_CLASS:5.4.2.7
- NADP + beta-D-Glucose 6-phosphate <=> H+ + NADPH + 6-phospho-D-glucono-1-5-lactone in the cytosol. beta-D-Glucose-6-phosphate:NADP+ 1-oxoreductase (EC 1.1.1.49), encoded by smc03070. PROTEIN_ASSOCIATION:zwf;KEGG_RID:R02736;PROTEIN_CLASS:1.1.1.49
- H2O + 6-phospho-D-glucono-1-5-lactone => H+ + 6-Phospho-D-gluconate in the cytosol. 6-Phospho-D-glucono-1,5-lactone lactonohydrolase (EC 3.1.1.31), encoded by smc03069. PROTEIN_ASSOCIATION:pgl;KEGG_RID:R02035;PROTEIN_CLASS:3.1.1.31
- 6-Phospho-D-gluconate => H2O + 2-Keto-3-deoxy-6-phosphogluconate in the cytosol. 6-Phospho-D-gluconate hydro-lyase (EC 4.2.1.12), encoded by smc03068. PROTEIN_ASSOCIATION:(edd or sma0235);KEGG_RID:R02036;PROTEIN_CLASS:4.2.1.12
- ATP + 2-keto-3-deoxygluconate <=> ADP + 2-Keto-3-deoxy-6-phosphogluconate in the cytosol. ATP:2-dehydro-3-deoxy-D-gluconate 6-phosphotransferase (EC 2.7.1.178, 2.7.1.45), encoded by smc01531. PROTEIN_ASSOCIATION:kdgK;KEGG_RID:R01541;PROTEIN_CLASS:2.7.1.45
- NADP + 6-Phospho-D-gluconate => CO2 + NADPH + D-Ribulose5-phosphate in the cytosol. 6-Phospho-D-gluconate:NADP+ 2-oxidoreductase (decarboxylating) (EC 1.1.1.351, 1.1.1.44), encoded by smc04262. PROTEIN_ASSOCIATION:gnd;KEGG_RID:R01528;PROTEIN_CLASS:1.1.1.44
- ATP + GLCN <=> ADP + 6-Phospho-D-gluconate in the cytosol. ATP:D-Gluconate 6-phosphotransferase (EC 2.7.1.12), encoded by smb21119 or smb21355. PROTEIN_ASSOCIATION:(gntK or smb21355);KEGG_RID:R01737;PROTEIN_CLASS:2.7.1.12
- H2O + Gluconolactone => H+ + GLCN in the cytosol. D-Glucono-1,5-lactone lactonohydrolase (EC 3.1.1.17), encoded by sma0196 or smb20453. PROTEIN_ASSOCIATION:(sma0196 or smb20453);KEGG_RID:R01519;PROTEIN_CLASS:3.1.1.17
- GLCN => H2O + 2-keto-3-deoxygluconate in the cytosol. D-gluconate hydro-lyase (EC 4.2.1.140, 4.2.1.39), encoded by sma0064 or smb20510. PROTEIN_ASSOCIATION:(sma0064 or dgoA);KEGG_RID:R01538;PROTEIN_CLASS:4.2.1.39

Genes: smc03978, smc02495, smc00511, smc04119, smc03070, smc03068, smc01103, smc03153, sma0196, smb20453, smc04124, smc01531, sma0064, smb20510, sma1084, smc04146, smc02686, smc00152, smc02333, smb21300, smc04262, smb21119, smb21355, smc03069